Nitrogen cycle - Massilia litorea
KEGG pathway mlir01310
Organism: Massilia litorea (Prokaryotes > Bacteria > Betaproteobacteria > Massilia)
Projected from a reference pathway through KEGG orthologs, so not all of it need apply to this organism.
Class: Pathway map

[Assimilatory nitrate reduction, nitrate => ammonia (module M00531, partly present)]
Step 1: Nitrate => Nitrite. Nitrite + Acceptor + H2O <=> Nitrate + Reduced acceptor (R00798, EC 1.7.99.-). Catalysed by assimilatory nitrate reductase catalytic subunit: LPB04_00630.
Step 2: Nitrite => Ammonia. Ammonia + 3 NAD+ + 2 H2O <=> Nitrite + 3 NADH + 3 H+ (R00787, EC 1.7.1.15, 1.7.1.4). Catalysed by nitrite reductase (NADH) large subunit: nirB (LPB04_00645); nitrite reductase (NADH) small subunit: nirD (LPB04_00640); nitrite reductase [NAD(P)H] large subunit: LPB04_00635. Alternatively: Ammonia + 3 NADP+ + 2 H2O <=> Nitrite + 3 NADPH + 3 H+ (R00789, EC 1.7.1.4). Catalysed by nitrite reductase [NAD(P)H] large subunit: LPB04_00635.
